D-Alanine metabolism in Mycobacterium szulgai
Subsystem of 1787.14 (emmamglass/ProbioticsAndWomensHealth), a genome-scale metabolic model of Mycobacterium szulgai. It holds 3 reactions and 6 genes.
The model file names no subsystems; reactions are grouped by the subsystem or pathway that their identifiers have in BiGG, VMH, KEGG or MetaCyc, so a group may be only a fragment of its pathway.
The model names genes by KEGG entries, such as rrs:RoseRS_2559. These are probably homologs, not this organism's own genes.

- L-Alanine ⇌ D-Alanine in the cytosol. ALAR (EC 5.1.1.1), encoded by rrs:RoseRS_2559 or cbq:AL705_02610 or mcx:BN42_50082.
- (Ribitol phosphate)n + ATP + D-Alanine ⇌ O-D-Alanyl-poly(ribitol phosphate) + PPi + AMP + H+ in the cytosol. D-Alanine:poly(ribitol phosphate) ligase (AMP-forming) (EC 6.1.1.13), encoded by mxe:MYXE_01120 or bcm:Bcenmc03_4035.
- ATP + 2 D-Alanine → ADP + Phosphate + H+ + Ala-Ala in the cytosol. ALAALAr (EC 6.3.2.4), encoded by mcx:BN42_40985.

Genes: rrs:RoseRS_2559, cbq:AL705_02610, mcx:BN42_50082, mxe:MYXE_01120, bcm:Bcenmc03_4035, mcx:BN42_40985